Pyruvate metabolism in an organism or community that the file does not name
Subsystem of S54_minglc_871_04-11-2021 (andreas-wagner-uzh/community-assembly-2022), a genome-scale metabolic model of an organism or community that the file does not name. It holds 6 reactions.
The model file names no subsystems; reactions are grouped by the subsystem or pathway that their identifiers have in BiGG, VMH, KEGG or MetaCyc, so a group may be only a fragment of its pathway.

1. 2-Oxopropanal:NADP+ oxidoreductase
   H2O + NADP + mthgxl -> NADPH + Pyruvate + H+  (cytosol)

2. (S)-Lactate:oxaloacetate oxidoreductase
   Oxaloacetate + lac-L <-> Pyruvate + L-Malate  (cytosol)

3. (S)-Malate:(acceptor) oxidoreductase
   FAD + L-Malate <-> Oxaloacetate + fadh2  (cytosol)

4. acetylenedicarboxylate carboxy-lyase
   H2O + 2-Butynedioic acid -> CO2 + Pyruvate  (cytosol)

5. rxn00164
   enol-Oxaloacetate -> CO2 + Pyruvate  (cytosol)

6. rxn00749
   H2O + Acetaldehyde + Pyrroloquinoline-quinone <-> Acetate + PQQH2  (cytosol)